Organism: Saccharomyces cerevisiae
Category: Metabolic

## Description
The biosynthesis of cardiolipin (CL) begins in the endoplasmic reticulum. Glycerone phosphate interacts with an NADPH resulting in the release of NADP and glycerol 3-phosphate. Glycerol 3-phosphate reacts with glycerol-3-phosphate O-acyltransferase resulting in the release of 1-acyl-sn-glycerol 3-phosphate (lysophosphatidic acid or LysoPA). The resulting compound reacts with an acyl-CoA via lysophosphatidate acyltransferase, resulting in the release of a phosphatidic acid (PA or 1,2-diacyl-sn-glycerol 3-phosphate). Phosphatidic acid is transported to the mitochondrial outer membrane. Once in, it gets transported into the mitochondrial inner membrane. The phosphatidic acid reacts with cytidine triphosphate through a phosphatidate cytidyltransferase resulting in the release of a CDP-diacylglycerol (CDP-DG). The resulting compound reacts with a glycerol 3-phosphate through a CDP-diacylglycerol-glycerol-3-phosphate 3-phosphatidyltransferase resulting in the release of cytidine monophosphate and phosphatidylglycerophosphate (PGP). PGP reacts with phosphatidylglycerophosphatase GEP4 resulting in the release of phosphatidylglycerol (PG). PG reacts with a CDP-DG through a cardiolipin synthase resulting in the release of CL and cytidine monophosphate. Cardiolipin remodelling begins with the removal of an acyl chain to form 1-monolysocardiolipin (1-MLCL) via the lipase Cld1p. This is followed by the enzyme Taz1p transferring an acyl chain from a phospholipid (e.g. phosphatidylcholine) to reform cardiolipin.

## Proteins
Glycerol-3-phosphate O-acyltransferase 2 (GPT2, P36148); Glycerol-3-phosphate O-acyltransferase 1 (SCT1, P32784); acyl-CoA:lyso-phospholipid acyltransferase (ALE1, Q08548); Probable 1-acyl-sn-glycerol-3-phosphate acyltransferase (SLC1, P33333); Lipase 4 (TGL4, P36165); Lysophosphatidic acid:oleoyl-CoA acyltransferase 1 (LOA1, Q06508); Lipase 5 (TGL5, Q12043); CDP-diacylglycerol--glycerol-3-phosphate 3-phosphatidyltransferase (PGS1, P25578); Phosphatidate cytidylyltransferase, mitochondrial (TAM41, P53230); Phosphatidylglycerophosphatase GEP4, mitochondrial (GEP4, P38812); Protein UPS1, mitochondrial (UPS1, Q05776); Mitochondrial distribution and morphology protein 34 (MDM34, P53083); Phosphatidate cytidylyltransferase (CDS1, P38221); Mitochondrial distribution and morphology protein 35 (MDM35, O60200); Maintenance of mitochondrial morphology protein 1 (MMM1, P41800); Mitochondrial distribution and morphology protein 10 (MDM10, P18409); Mitochondrial distribution and morphology protein 12 (MDM12, Q92328); Cardiolipin synthase (CMP-forming) (CRD1, Q07560); lipase Cldp1 (CENPK1137D_3078, N1P9W4); transacylase Taz1p (CENPK1137D_1833, N1NWI7)

## Metabolites
(2E)-Hexadecenoyl-CoA; 1-MLCL(0:0/15:0/15:0/15:0); 1-palmitoylglycerol 3-phosphate; 2-MLCL(15:0/15:0/15:0/0:0); CDP-DG(15:0/15:0); CDP-DG(15:0/23:1(11Z)); CL(15:0/15:0/15:0/23:1(11Z)); Coenzyme A; Cytidine monophosphate; Cytidine triphosphate; Glycerol 3-phosphate; Glycerone phosphate; Hydrogen Ion; NADP; NADPH; PA(15:0/15:0); PG(15:0/15:0); PGP(15:0/15:0); Palmityl-CoA; Phosphate; Pyrophosphate; Water

## Reactions and transport
1. Hydrogen Ion + Glycerone phosphate + NADPH => NADP + Glycerol 3-phosphate
2. (2E)-Hexadecenoyl-CoA + Glycerol 3-phosphate => Coenzyme A + 1-palmitoylglycerol 3-phosphate; catalysed by Glycerol-3-phosphate O-acyltransferase (GPT2, SCT1)
3. Palmityl-CoA + 1-palmitoylglycerol 3-phosphate => Coenzyme A + PA(15:0/15:0); catalysed by oleoyl-CoA: lysophosphatidate acyltransferase (LOA1, ALE1, TGL4, SLC1, TGL5)
4. Transport: PA(15:0/15:0) [Mitochondrial Outer Membrane] => PA(15:0/15:0) [Inner Membrane]; transporter: Ups1/Mdm35p heterodimer (UPS1, MDM35)
5. Transport: PA(15:0/15:0) [Endoplasmic Reticulum] => PA(15:0/15:0) [Mitochondrial Outer Membrane]; transporter: ERMES COMPLEX (MMM1, MDM12, MDM10, MDM34)
6. Cytidine triphosphate + Hydrogen Ion + PA(15:0/15:0) => CDP-DG(15:0/15:0) + Pyrophosphate; catalysed by Phosphatidate cytidylyltransferase (CDS1, TAM41); EC 2.7.7.41
7. CDP-DG(15:0/15:0) + Glycerol 3-phosphate => Cytidine monophosphate + PGP(15:0/15:0) + Hydrogen Ion; catalysed by CDP-diacylglycerol--glycerol-3-phosphate 3-phosphatidyltransferase (PGS1); EC 2.7.8.5
8. Water + PGP(15:0/15:0) => PG(15:0/15:0) + Phosphate; catalysed by Phosphatidylglycerophosphatase GEP4, mitochondrial (GEP4); EC 3.1.3.27
9. CDP-DG(15:0/23:1(11Z)) + PG(15:0/15:0) => Cytidine monophosphate + Hydrogen Ion + CL(15:0/15:0/15:0/23:1(11Z)); catalysed by Cardiolipin synthase (CMP-forming) (CRD1); EC 2.7.8.41
10. CL(15:0/15:0/15:0/23:1(11Z)) => CL(15:0/15:0/15:0/23:1(11Z)) (the change is not specified)
11. CL(15:0/15:0/15:0/23:1(11Z)) => 1-MLCL(0:0/15:0/15:0/15:0); catalysed by lipase Cldp1 (CENPK1137D_3078)
12. 1-MLCL(0:0/15:0/15:0/15:0) => 2-MLCL(15:0/15:0/15:0/0:0)
13. 2-MLCL(15:0/15:0/15:0/0:0) => 2-MLCL(15:0/15:0/15:0/0:0) (the change is not specified)
14. 2-MLCL(15:0/15:0/15:0/0:0) => CL(15:0/15:0/15:0/23:1(11Z)); catalysed by transacylase Taz1p (CENPK1137D_1833)

Pathway: Cardiolipin Biosynthesis CL(15:0/15:0/15:0/23:1(11Z)) (SMP0010520, PW011378)